Tryptophan metabolism in an organism or community that the file does not name
Subsystem of 892_or_mb1_mdr_rdr_dp_mb2_lib_bz_fix (JorgeAEP/JorgeEspejel_MasterThesis), a genome-scale metabolic model of an organism or community that the file does not name. It holds 5 reactions and 9 genes.
The model file names no subsystems; reactions are grouped by the subsystem or pathway that their identifiers have in BiGG, VMH, KEGG or MetaCyc, so a group may be only a fragment of its pathway.

1. L-Tryptophan decarboxy-lyase (LTDCL), EC 4.1.1.28
   H+ + L-Tryptophan → CO2 + Tryptamine cytosol  (cytosol)

2. Tryptamine:oxygen oxidoreductase(deaminating)(flavin-containing) (TRYPTAOX), EC 1.4.3.21, 1.4.3.22, 1.4.3.4, 1.4.3.5, 1.4.3.6, 1.5.3.17
   H2O + O2 + Tryptamine cytosol → Hydrogen peroxide + Indole 3 acetaldehyde + Ammonium  (cytosol)
   Genes: OIDAAP_01481

3. Aldehyde dehydrogenase (indole-3-acetaldehyde, NAD) (ALDD20x), EC 1.2.1.3
   H2O + Indole 3 acetaldehyde + NAD+ → 2 H+ + Indole 3 acetate + NADH  (cytosol)
   Genes: OIDAAP_01717 or OIDAAP_02534 or OIDAAP_03425 or OIDAAP_03814

4. ODH2E
   2 Oxoadipate + CoA + NAD+ → CO2 + Glutaryl-CoA mitochondria + NADH  (cytosol)
   Genes: OIDAAP_03917

5. Tryptophan transaminase (TRPTA), EC 2.6.1.27
   2-Oxoglutarate + L-Tryptophan ⇌ L-Glutamate + Indolepyruvate  (cytosol)
   Genes: OIDAAP_01190 or OIDAAP_03941 or OIDAAP_05835

Genes: OIDAAP_01717, OIDAAP_02534, OIDAAP_03425, OIDAAP_03814, OIDAAP_03917, OIDAAP_01190, OIDAAP_03941, OIDAAP_05835, OIDAAP_01481